One subsystem of AA7 (Toepfer-Lab/C7-maize-syncom), a genome-scale metabolic model of an organism or community that the file does not name: 31 reactions and 11 genes.
The model file names no subsystems; reactions are grouped by the subsystem or pathway that their identifiers have in BiGG, VMH, KEGG or MetaCyc, so a group may be only a fragment of its pathway.

reaction | equation | compartment | EC | gene rule | PMID
GDP mannose 6 dehydrogenase | GDP-D-mannose + H2O + 2 Nicotinamide adenine dinucleotide → GDP D mannuronate + 3 H+ + 2 Nicotinamide adenine dinucleotide - reduced | cytosol | - | WP_079226607.1 | -
Prealginate biosynthesis from KT2440 | 5 GDP D mannuronate [cytosol] + H2O [cytosol] → 5 GDP [cytosol] + 5 H+ [periplasm] + Prealginate KT2440 beta 1 4 linked copolymers of beta D mannuronic acid 5 units [periplasm] | several | - | WP_079226601.1 and WP_079226604.1 and WP_079226605.1 and WP_079226606.1 | -
O Acetylation of Alginate  2 units   acetyl coa dependent | Acetyl-CoA [cytosol] + Prealginate KT2440 beta 1 4 linked copolymers of beta D mannuronic acid 5 units [periplasm] → Coenzyme A [cytosol] + Polymer 5 units of D mannuronate 1units acetylated [periplasm] | several | - | WP_079226597.1 and WP_079226598.1 and WP_079226599.1 | -
Alginate C5 mannuronate epimerase | Polymer 5 units of D mannuronate 1units acetylated ⇌ Alginate 1 units of acetylated D mannuronate and 4 units ofL guluronate | periplasm | - | WP_079226602.1 | -
Alginate secretion  AlgE dependent | Alginate 1 units of acetylated D mannuronate and 4 units ofL guluronate [periplasm] → Alginate 1 units of acetylated D mannuronate and 4 units ofL guluronate [extracellular space] | several | - | WP_079226603.1 | -
O Acetylation of Alginate  2 units   acetyl coa dependent | 2 Acetyl-CoA [cytosol] + Prealginate KT2440 beta 1 4 linked copolymers of beta D mannuronic acid 5 units [periplasm] → 2 Coenzyme A [cytosol] + Polymer 5 units of D mannuronate 2 units acetylated [periplasm] | several | - | WP_079226598.1 and WP_079226599.1 | -
Alginate C5 mannuronate epimerase | Polymer 5 units of D mannuronate 2 units acetylated ⇌ Alginate 2 units of acetylated D mannuronate and 3 units ofL guluronate | periplasm | - | WP_079226602.1 | -
Alginate secretion  AlgE dependent | Alginate 2 units of acetylated D mannuronate and 3 units ofL guluronate [periplasm] → Alginate 2 units of acetylated D mannuronate and 3 units ofL guluronate [extracellular space] | several | - | WP_079226603.1 | -
O Acetylation of Alginate  3 units   acetyl coa dependent | 3 Acetyl-CoA [cytosol] + Prealginate KT2440 beta 1 4 linked copolymers of beta D mannuronic acid 5 units [periplasm] → 3 Coenzyme A [cytosol] + Polymer 5 units of D mannuronate 3 units acetylated [periplasm] | several | - | WP_079226597.1 and WP_079226598.1 and WP_079226599.1 | -
Alginate C5 mannuronate epimerase | Polymer 5 units of D mannuronate 3 units acetylated ⇌ Alginate 3 units of acetylated D mannuronate and 2 units ofL guluronate | periplasm | - | WP_079226602.1 | -
Alginate secretion  AlgE dependent | Alginate 3 units of acetylated D mannuronate and 2 units ofL guluronate [periplasm] → Alginate 3 units of acetylated D mannuronate and 2 units ofL guluronate [extracellular space] | several | - | WP_079226603.1 | -
O Acetylation of Alginate  4 units   acetyl coa dependent | 4 Acetyl-CoA [cytosol] + Prealginate KT2440 beta 1 4 linked copolymers of beta D mannuronic acid 5 units [periplasm] → 4 Coenzyme A [cytosol] + Polymer 5 units of D mannuronate 4 units acetylated [periplasm] | several | - | WP_079226597.1 and WP_079226598.1 and WP_079226599.1 | -
Alginate C5 mannuronate epimerase | Polymer 5 units of D mannuronate 4 units acetylated ⇌ Alginate 4 units of acetylated D mannuronate and one unit ofL guluronate | periplasm | - | WP_079226602.1 | -
Alginate secretion  AlgE dependent | Alginate 4 units of acetylated D mannuronate and one unit ofL guluronate [periplasm] → Alginate 4 units of acetylated D mannuronate and one unit ofL guluronate [extracellular space] | several | - | WP_079226603.1 | -
O Acetylation of Alginate  5 units   acetyl coa dependent | 5 Acetyl-CoA [cytosol] + Prealginate KT2440 beta 1 4 linked copolymers of beta D mannuronic acid 5 units [periplasm] → Alginate 5 units of D mannuronate completelly acetylated [periplasm] + 5 Coenzyme A [cytosol] | several | - | WP_079226597.1 and WP_079226598.1 and WP_079226599.1 | -
Alginate secretion  AlgE dependent | Alginate 5 units of D mannuronate completelly acetylated [periplasm] → Alginate 5 units of D mannuronate completelly acetylated [extracellular space] | several | - | WP_079226603.1 | -
Alginate C5 mannuronate epimerase | Prealginate KT2440 beta 1 4 linked copolymers of beta D mannuronic acid 5 units ⇌ Beta 1 4 glycosidic 4 beta D mannuronic 1L guluronic acid | periplasm | - | WP_079226602.1 | -
Alginate secretion  AlgE dependent | Beta 1 4 glycosidic 4 beta D mannuronic 1L guluronic acid [periplasm] → Beta 1 4 glycosidic 4 beta D mannuronic 1L guluronic acid [extracellular space] | several | - | WP_079226603.1 | -
Alginate C5 mannuronate epimerase | Prealginate KT2440 beta 1 4 linked copolymers of beta D mannuronic acid 5 units ⇌ Beta 1 4 glycosidic 3 beta D mannuronic 2L guluronic acid | periplasm | - | WP_079226602.1 | -
Alginate secretion  AlgE dependent | Beta 1 4 glycosidic 3 beta D mannuronic 2L guluronic acid [periplasm] → Beta 1 4 glycosidic 3 beta D mannuronic 2L guluronic acid [extracellular space] | several | - | WP_079226603.1 | -
Alginate C5 mannuronate epimerase | Prealginate KT2440 beta 1 4 linked copolymers of beta D mannuronic acid 5 units ⇌ Beta 1 4 glycosidic 2 beta D mannuronic 3L guluronic acid | periplasm | - | WP_079226602.1 | -
Alginate secretion  AlgE dependent | Beta 1 4 glycosidic 2 beta D mannuronic 3L guluronic acid [periplasm] → Beta 1 4 glycosidic 2 beta D mannuronic 3L guluronic acid [extracellular space] | several | - | WP_079226603.1 | -
Alginate C5 mannuronate epimerase | Prealginate KT2440 beta 1 4 linked copolymers of beta D mannuronic acid 5 units ⇌ Beta 1 4 glycosidic 1 beta D mannuronic 4L guluronic acid | periplasm | - | WP_079226602.1 | -
Alginate secretion  AlgE dependent | Beta 1 4 glycosidic 1 beta D mannuronic 4L guluronic acid [periplasm] → Beta 1 4 glycosidic 1 beta D mannuronic 4L guluronic acid [extracellular space] | several | - | WP_079226603.1 | -
Alginate C5 mannuronate epimerase | Prealginate KT2440 beta 1 4 linked copolymers of beta D mannuronic acid 5 units ⇌ Prealginate KT2440 beta 1 4 linked copolymers of bL guluronic acid 5 units | periplasm | - | WP_079226602.1 | -
Alginate secretion  AlgE dependent | Prealginate KT2440 beta 1 4 linked copolymers of bL guluronic acid 5 units [periplasm] → Prealginate KT2440 beta 1 4 linked copolymers of bL guluronic acid 5 units [extracellular space] | several | - | WP_079226603.1 | -
Alginate lyase | 4 H2O + Prealginate KT2440 beta 1 4 linked copolymers of beta D mannuronic acid 5 units → 5 D Mannuronate | periplasm | - | WP_079226600.1 | -
Alginate secretion  AlgE dependent | D Mannuronate [periplasm] → D Mannuronate [extracellular space] | several | - | WP_079226603.1 | -
Alginate lyase | H2O + Prealginate KT2440 beta 1 4 linked copolymers of beta D mannuronic acid 5 units → Dimmer of D mannuronate + Trimmer of D mannuronate | periplasm | - | WP_079226600.1 | -
Alginate secretion  AlgE dependent | Dimmer of D mannuronate [periplasm] → Dimmer of D mannuronate [extracellular space] | several | - | WP_079226603.1 | -
Alginate secretion  AlgE dependent | Trimmer of D mannuronate [periplasm] → Trimmer of D mannuronate [extracellular space] | several | - | WP_079226603.1 | -

Subsystem: Alginate biosynthesis